One subsystem of AGORA2 Klebsiella pneumoniae subsp pneumoniae LZ, a genome-scale metabolic model of Klebsiella pneumoniae subsp pneumoniae LZ, version 2.01: 13 reactions and 24 genes.
Reactions are grouped by the subsystem they have in other AGORA2 strains.

- 6-Phospho-D-galactose ⇌ D-Tagatose 6-phosphate in the cytoplasm. galactose-6-phosphate isomerase (EC 5.3.1.26), encoded by WP_004177424.1 or Y1W_RS0103630.
- D-Galactonate → 2-Dehydro-3-deoxy-D-galactonate + H2O in the cytoplasm. galactonate dehydratase (EC 4.2.1.6), encoded by Y1W_RS0102035 or Y1W_RS0102035.
- 2-Dehydro-3-deoxy-D-galactonate + ATP → 2-Dehydro-3-deoxy-D-galactonate 6-phosphate + ADP + H+ in the cytoplasm. 2-dehydro-3-deoxygalactonokinase (EC 2.7.1.58), encoded by Y1W_RS0102045 or Y1W_RS0104210.
- 2-Dehydro-3-deoxy-D-galactonate 6-phosphate ⇌ Glyceraldehyde 3-phosphate + Pyruvate in the cytoplasm. 2-dehydro-3-deoxy-6-phosphogalactonate aldolase (EC 4.1.2.21), encoded by Y1W_RS0102040 or Y1W_RS0104205 or Y1W_RS0122975.
- D-Tagatose 1,6-biphosphate ⇌ Dihydroxyacetone phosphate + Glyceraldehyde 3-phosphate in the cytoplasm. Tagatose-bisphosphate aldolase (EC 4.1.2.40), encoded by Y1W_RS0120890.
- 3-Ketolactose + H2O ⇌ 3-Keto-beta-D-galactose + beta D-glucose in the cytoplasm. 3-Ketolactose galactohydrolase, encoded by Y1W_RS0101035 or WP_016946547.1 or Y1W_RS0100260 or WP_004222103.1 or Y1W_RS0108490.
- H2O + Lactose → D-Galactose + D-glucose in the cytoplasm. b-galactosidase (EC 3.2.1.23), encoded by Y1W_RS0101035 or WP_016946547.1 or Y1W_RS0100260 or WP_004222103.1 or Y1W_RS0108490 or Y1W_RS0108490 or WP_004222103.1 or Y1W_RS0100260 or WP_016946547.1 or Y1W_RS0101035.
- ATP + D-Galactose → ADP + D-galactopyranose 1-phosphate + H+ in the cytoplasm. Galactokinase (EC 2.7.1.6), encoded by WP_004179071.1 or Y1W_RS0118035.
- D-galactopyranose 1-phosphate + H+ + UTP ⇌ Diphosphate + UDP-D-galactose(2-) in the cytoplasm. Galactose-1-Phosphate Uridylyltransferase (EC 2.7.7.10, 2.7.7.64), encoded by WP_016947168.1 or Y1W_RS0118040.
- UDPglucose ⇌ UDP-D-galactose(2-) in the cytoplasm. UDPglucose 4-Epimerase (EC 5.1.3.2), encoded by WP_002895150.1 or Y1W_RS0118045.
- D-galactopyranose 1-phosphate + UDPglucose ⇌ D-Glucose 1-phosphate + UDP-D-galactose(2-) in the cytoplasm. UDPglucose-Hexose-1-Phosphate Uridylyltransferase (EC 2.7.7.12), no gene assigned.
- D-Glucose 1-phosphate + H+ + UTP ⇌ Diphosphate + UDPglucose in the cytoplasm. UTP-Glucose-1-Phosphate Uridylyltransferase (EC 2.7.7.9), encoded by WP_002910105.1 or Y1W_RS0125005 or Y1W_RS0102850.
- 1,4-Lactone + H2O ⇌ 4-Hydroxyacid + H+ in the cytoplasm. 1,4-Lactone hydroxyacylhydrolase, encoded by WP_002889433.1.

Subsystem: Galactose metabolism